NAD phosphorylation and dephosphorylation in an organism or community that the file does not name
Subsystem of SRR22360819_bin.20 (ParkinsonLab/Chicken_microbiome), a genome-scale metabolic model of an organism or community that the file does not name. It holds 5 reactions.

- H2O + Glycerone-phosphate => Phosphate + Glycerone in the cytosol. Glycerone phosphate phosphohydrolase (alkaline optimum) (EC 3.1.3.1), no gene assigned. KEGG R01010; MetaNetX MNXR95764.
- H2O + Thiamine phosphate => Phosphate + Thiamin in the cytosol. thiamin monophosphate phosphohydrolase (EC 3.1.3.1), no gene assigned. KEGG R02135; MetaNetX MNXR104823.
- H2O + 4-Nitrophenyl phosphate => Phosphate + PNP in the cytosol. 4-Nitrophenyl phosphate phosphohydrolase (EC 3.1.3.1), no gene assigned. KEGG R03024; MetaNetX MNXR107896.
- 3 H2O + 7,8-Dihydroneopterin 3'-triphosphate => 3 Phosphate + 2 H+ + Dihydroneopterin in the cytosol. 2-Amino-4-hydroxy-6-(erythro-1,2,3-trihydroxypropyl) dihydropteridine triphosphate phosphohydrolase (alkaline optimum) (EC 3.1.3.1), no gene assigned. MetaNetX MNXR95665.
- H2O + ethylphosphate => Phosphate + Ethanol in the cytosol. alkaline phosphatase (EC 3.1.3.1), no gene assigned.